Valine, leucine, and isoleucine metabolism in Enterococcus faecalis V583
Subsystem of AGORA2 Enterococcus faecalis V583, a genome-scale metabolic model of Enterococcus faecalis V583, version 2.01. It holds 15 reactions and 8 genes.

- 2-methylbutanoyl-CoA(4-) + dihydrolipoamide <=> S-(2-Methylbutanoyl)-dihydrolipoamide + CoA in the cytosol. (S)-2-methylbutanoyl-CoA:enzyme N6-(dihydrolipoyl)lysine S-(2-methylbutanoyl)transferase (EC 2.3.1.168), encoded by 6666666.59017.peg.1594.
- dihydrolipoamide + Isovaleryl-CoA <=> S-(2-Methylbutanoyl)-dihydrolipoamide + CoA in the cytosol. 3-methylbutanoyl-CoA:enzyme N6-(dihydrolipoyl)lysine (EC 2.3.1.168), encoded by 6666666.59017.peg.1594.
- 2-Methyl-1-hydroxybutyl-TPP + lipoamide <=> S-(2-Methylbutanoyl)-dihydrolipoamide + Thiamine diphosphate in the cytosol. LPAMMBT2 (EC 1.2.4.4), encoded by 6666666.59017.peg.1596 and 6666666.59017.peg.1595.
- 3-methyl-2-oxobutanoate + H+ + Thiamine diphosphate => 2-Methyl-1-hydroxypropyl-TPP + CO2 in the cytosol. Branched-chain alpha-keto acid dehydrogenase, E1 component, beta subunit (EC 1.2.4.4), encoded by 6666666.59017.peg.1596 and 6666666.59017.peg.1595.
- 2-Methyl-1-hydroxypropyl-TPP + lipoamide <=> S-(2-Methylpropanoyl)-dihydrolipoamide + Thiamine diphosphate in the cytosol. LPAMMPT (EC 1.2.4.4), encoded by 6666666.59017.peg.1596 and 6666666.59017.peg.1595.
- dihydrolipoamide + isobutyryl-CoA(4-) <=> S-(2-Methylpropanoyl)-dihydrolipoamide + CoA in the cytosol. 2-methylpropanoyl-coa[c]:enzyme N6-(dihydrolipoyl)lysine (EC 2.3.1.168), encoded by 6666666.59017.peg.1594.
- 3-methyl-2-oxopentanoate + H+ + Thiamine diphosphate => 2-Methyl-1-hydroxybutyl-TPP + CO2 in the cytosol. 3 methyl 2 oxopentanoate decarboxylase (EC 1.2.4.4), encoded by 6666666.59017.peg.1596 and 6666666.59017.peg.1595.
- 4-methyl-2-oxopentanoate + H+ + Thiamine diphosphate => 3-Methyl-1-hydroxybutyl-TPP + CO2 in the cytosol. 4-methyl-2-oxopentanoate decarboxylase (EC 1.2.4.4), encoded by 6666666.59017.peg.1596 and 6666666.59017.peg.1595.
- 3-Methyl-1-hydroxybutyl-TPP + lipoamide <=> S-(3-Methylbutanoyl)-dihydrolipoamide + Thiamine diphosphate in the cytosol. LPAMMBT (EC 1.2.4.4), encoded by 6666666.59017.peg.1596 and 6666666.59017.peg.1595.
- H+ + Pyruvate + Thiamine diphosphate => CO2 + Hydroxy ethyl Thiamin diphosphate in the cytosol. pyruvatethiamin diphosphate acetaldehydetransferase (EC 2.2.1.6), encoded by 6666666.59017.peg.1166 or (6666666.59017.peg.1302 and 6666666.59017.peg.1301).
- S-Acetyldihydrolipoamide + Thiamine diphosphate => Hydroxy ethyl Thiamin diphosphate + lipoamide in the cytosol. Lipoamide synthase (EC 1.2.4.1), encoded by 6666666.59017.peg.1302 and 6666666.59017.peg.1301.
- 2-Oxoglutarate + L-isoleucine <=> 3-methyl-2-oxopentanoate + L-glutamate in the cytosol. Isoleucine Transaminase (EC 2.6.1.42), encoded by 226185.9.1686_18.peg.
- 2-Oxoglutarate + L-leucine <=> 4-methyl-2-oxopentanoate + L-glutamate in the cytosol. Leucine Transaminase (EC 2.6.1.42, 2.6.1.6, 2.6.1.67), encoded by 226185.9.1686_18.peg.
- 2-Oxoglutarate + L-valine <=> 3-methyl-2-oxobutanoate + L-glutamate in the cytosol. Valine Transaminase (EC 2.6.1.42, 2.6.1.6), encoded by 226185.9.1686_18.peg.
- 2-methylacetoacetyl-CoA(4-) + CoA => Acetyl-CoA + Propanoyl-CoA in the cytosol. 2-Methylacetyl-CoA thiolase (EC 2.3.1.16), encoded by 6666666.59017.peg.1312.